Organism: Homo sapiens
Category: Metabolite Pathway / Metabolic

Summary
A triglyceride (TG, triacylglycerol, TAG, or triacylglyceride) is an ester derived from glycerol and three fatty acids. Triglycerides are the main constituents of body fat in humans and other animals, as well as vegetable fat. They are also present in the blood to enable the bidirectional transference of adipose fat and blood glucose from the liver, and are a major component of human skin oils. (Wikipedia) De novo biosynthesis of triglycerides is also known as the phosphatidic acid pathway, and it is mainly associated with the liver and adipose tissue. All membrane-localized enzymes are coloured dark green in the image. First, dihydroxyacetone phosphate (or glycerone phosphate) from glycolysis is used by the cytosolic enzyme glycerol-3-phosphate dehydrogenase [NAD(+)] to synthesize sn-glycerol 3-phosphate. Second, the mitochondrial outer membrane enzyme glycerol-3-phosphate acyltransferase esterifies an acyl-group to the sn-1 position of sn-glycerol 3-phosphate to form 1-acyl-sn-glycerol 3-phosphate (lysophosphatidic acid or LPA). The next three steps are localized to the endoplasmic reticulum membrane. The enzyme 1-acyl-sn-glycerol-3-phosphate acyltransferase converts LPA into phosphatidic acid (1,2-diacyl-sn-glycerol 3-phosphate) by esterifying an acyl-group to the sn-2 position of the glycerol backbone. Next, magnesium-dependent phosphatidate phosphatase catalyzes the conversion of phosphatidic acid into diacylglycerol. Last, the enzyme diacylglycerol O-acyltransferase synthesizes triacylglycerol from diacylglycerol and a fatty acyl-CoA.

Reactions and transport
1. NADH + Dihydroxyacetone phosphate + Hydrogen Ion => NAD + Glycerol 3-phosphate; enzyme: Glycerol-3-phosphate dehydrogenase [NAD(+)], cytoplasmic (GPD1)
2. Isononadecanoyl-CoA + Glycerol 3-phosphate => Coenzyme A + LPA(i-19:0/0:0); enzyme: Glycerol-3-phosphate acyltransferase 1, mitochondrial (GPAM)
3. LPA(i-19:0/0:0) + Isoeicosanoyl-CoA => Coenzyme A + PA(i-19:0/i-20:0); enzyme: 1-acyl-sn-glycerol-3-phosphate acyltransferase alpha (AGPAT1)
4. PA(i-19:0/i-20:0) + Water => DG(i-19:0/i-20:0/0:0) + Phosphate; enzyme: Phosphatidate phosphatase LPIN1 (LPIN1)
5. Isotetracosanoyl-CoA + DG(i-19:0/i-20:0/0:0) => Coenzyme A + TG(i-19:0/i-20:0/i-24:0); enzyme: Diacylglycerol O-acyltransferase 1 (DGAT1)

Linked pathways
Glycolysis via Dihydroxyacetone phosphate

Proteins
Glycerol-3-phosphate acyltransferase 1, mitochondrial (GPAM, Q9HCL2); Glycerol-3-phosphate dehydrogenase [NAD(+)], cytoplasmic (GPD1, P21695); 1-acyl-sn-glycerol-3-phosphate acyltransferase alpha (AGPAT1, Q99943); Diacylglycerol O-acyltransferase 1 (DGAT1, O75907); Phosphatidate phosphatase LPIN1 (LPIN1, Q14693)

Metabolites
Coenzyme A; DG(i-19:0/i-20:0/0:0); Dihydroxyacetone phosphate; Glycerol 3-phosphate; Hydrogen Ion; Isoeicosanoyl-CoA; Isononadecanoyl-CoA; Isotetracosanoyl-CoA; LPA(i-19:0/0:0); NAD; NADH; PA(i-19:0/i-20:0); Phosphate; TG(i-19:0/i-20:0/i-24:0); Water

References
PMID 18238778, PMID 21873652, PMID 16214399, PMID 8944226, PMID 24549054, PMID 7772607, PMID 14702039, PMID 17974005

Pathway: De Novo Triacylglycerol Biosynthesis TG(i-19:0/i-20:0/i-24:0) (SMP0039748, PW040652)